376_genome (pavan-kumar-s/community_modelling): S-adenosyl-L-methionine salvage I
Organism: an organism or community that the file does not name
5 reactions and 3 genes.

1. Methylthioadenosine methylthioribohydrolase (rxn01021_c0), EC 3.2.2.9, 3.2.2.16
   H2O + 5-Methylthioadenosine <=> Adenine + 5-Methylthio-D-ribose  (cytosol)
   Genes: NODE_2_660028_659480

2. 5-Methyltetrahydropteroyltri-L-glutamate:L-homocysteine S-methyltransferase (rxn03052_c0), EC 2.1.1.14
   Homocysteine + 5-Methyltetrahydropteroyltri-L-glutamate => L-Methionine + Tetrahydropteroyltri-L-glutamate  (cytosol)

3. ATP:L-methionine S-adenosyltransferase (rxn00126_c0), EC 2.5.1.6, 2.4.2.13
   H2O + ATP + L-Methionine => H+ + Phosphate + PPi + S-Adenosyl-L-methionine  (cytosol)
   Genes: NODE_1_541496_542785

4. 5-methyltetrahydropteroyltri-L-glutamate:L-selenohomocysteine Se-methyltransferase (rxn16206_c0), EC 2.1.1.13
   5-Methyltetrahydropteroyltri-L-glutamate + Selenohomocysteine <=> Tetrahydropteroyltri-L-glutamate + Selenomethionine  (cytosol)
   Genes: NODE_2_172950_171151

5. ATP:L-selenomethione S-adenosyltransferase (rxn03264_c0), EC 2.5.1.6, 2.4.2.13
   H2O + ATP + Selenomethionine => H+ + Phosphate + PPi + Se-Adenosylselenomethionine  (cytosol)
   Genes: NODE_1_541496_542785

Genes: NODE_1_541496_542785, NODE_2_660028_659480, NODE_2_172950_171151